Organism: Mus musculus
Category: Metabolic

Description
A triglyceride (TG, triacylglycerol, TAG, or triacylglyceride) is an ester derived from glycerol and three fatty acids. Triglycerides are the main constituents of body fat in humans and other animals, as well as vegetable fat. They are also present in the blood to enable the bidirectional transference of adipose fat and blood glucose from the liver, and are a major component of human skin oils (Wikipedia). De novo biosynthesis of triglycerides is also known as the phosphatidic acid pathway, and it is mainly associated with the liver and adipose tissue. All membrane-localized enzymes are coloured dark green in the image. First, dihydroxyacetone phosphate (or glycerone phosphate) from glycolysis is used by the cytosolic enzyme glycerol-3-phosphate dehydrogenase [NAD(+)] to synthesize sn-glycerol 3-phosphate. Second, the mitochondrial outer membrane enzyme glycerol-3-phosphate acyltransferase esterifies an acyl-group to the sn-1 position of sn-glycerol 3-phosphate to form 1-acyl-sn-glycerol 3-phosphate (lysophosphatidic acid or LPA). The next three steps are localized to the endoplasmic reticulum membrane. The enzyme 1-acyl-sn-glycerol-3-phosphate acyltransferase converts LPA into phosphatidic acid (1,2-diacyl-sn-glycerol 3-phosphate) by esterifying an acyl-group to the sn-2 position of the glycerol backbone. Next, magnesium-dependent phosphatidate phosphatase catalyzes the conversion of phosphatidic acid into diacylglycerol. Last, the enzyme diacylglycerol O-acyltransferase synthesizes triacylglycerol from diacylglycerol and a fatty acyl-CoA.

Proteins
Diacylglycerol O-acyltransferase 1 (Dgat1, Q9Z2A7); Glycerol-3-phosphate acyltransferase 1, mitochondrial (Gpam, Q61586); Phosphatidate phosphatase LPIN1 (Lpin1, Q91ZP3); 1-acyl-sn-glycerol-3-phosphate acyltransferase beta (Agpat2, Q8K3K7); Glycerol-3-phosphate dehydrogenase [NAD(+)], cytoplasmic (Gpd1, P13707)

Metabolites
Anteisotridecanoyl-CoA; Coenzyme A; DG(22:0/a-13:0/0:0); Dihydroxyacetone phosphate; Docosanoyl-CoA; Glycerol 3-phosphate; Hydrogen Ion; Isoheptadecanoyl-CoA; LPA(22:0/0:0); NAD; NADH; PA(22:0/a-13:0); Phosphate; TG(22:0/a-13:0/i-17:0); Water

Steps
1. NADH + Dihydroxyacetone phosphate + Hydrogen Ion => NAD + Glycerol 3-phosphate; catalysed by Glycerol-3-phosphate dehydrogenase [NAD(+)], cytoplasmic (Gpd1)
2. Docosanoyl-CoA + Glycerol 3-phosphate => Coenzyme A + LPA(22:0/0:0); catalysed by Glycerol-3-phosphate acyltransferase 1, mitochondrial (Gpam)
3. Transport: LPA(22:0/0:0) [Mitochondrial Outer Membrane] => LPA(22:0/0:0) [Endoplasmic Reticulum Membrane]
4. Anteisotridecanoyl-CoA + LPA(22:0/0:0) => Coenzyme A + PA(22:0/a-13:0); catalysed by 1-acyl-sn-glycerol-3-phosphate acyltransferase beta (Agpat2)
5. PA(22:0/a-13:0) + Water => Phosphate + DG(22:0/a-13:0/0:0); catalysed by Phosphatidate phosphatase LPIN1 (Lpin1)
6. Isoheptadecanoyl-CoA + DG(22:0/a-13:0/0:0) => Coenzyme A + TG(22:0/a-13:0/i-17:0); catalysed by Diacylglycerol O-acyltransferase 1 (Dgat1)

Linked pathways
Glycolysis via Dihydroxyacetone phosphate

Pathway: De Novo Triacylglycerol Biosynthesis TG(22:0/a-13:0/i-17:0) (SMP0102611, PW103651)